The Consensus Genome-Scale Metabolic Model of Yeast (hongzhonglu/digital_cell_course): Folate biosynthesis
Organism: Saccharomyces cerevisiae S288C
13 reactions and 9 genes.

- chorismate + L-glutamine -> 4-amino-4-deoxychorismate + L-glutamate in the cytoplasm. 4-amino-4-deoxychorismate synthase (EC 2.6.1.85), encoded by ABZ1.
- 4-amino-4-deoxychorismate -> 4-aminobenzoate + H+ + pyruvate in the cytoplasm. 4-aminobenzoate synthase (EC 4.1.3.38), encoded by ABZ2.
- 7,8-dihydropteroate + ATP + L-glutamate -> ADP + dihydrofolic acid + H+ + phosphate in the cytoplasm. dihydrofolate synthase (EC 6.3.2.12), encoded by FOL3. PMID 11731153. MetaNetX ID curated (PR #220)
- dihydrofolic acid + H+ + NADPH -> NADP(+) + THF in the cytoplasm. dihydrofolate reductase (EC 1.5.1.3), encoded by DFR1.
- ATP + L-glutamate + THF <-> 5,6,7,8-tetrahydrofolyl-L-glutamic acid + ADP + H+ + phosphate in the cytoplasm. tetrahydrofolate:L-glutamate gamma-ligase (ADP-forming) (EC 6.3.2.17), encoded by RMA1 or MET7. PMID 10799479, 21190580. MetaNetX ID curated (PR #220)
- dihydrofolic acid + H+ + NADPH -> NADP(+) + THF in the mitochondrion. dihydrofolate reductase (EC 1.5.1.3), encoded by DFR1.
- 7,8-dihydroneopterin -> 2-amino-6-(hydroxymethyl)-7,8-dihydropteridin-4-ol + glycolaldehyde in the mitochondrion. dihydroneopterin aldolase (EC 2.5.1.15, 2.7.6.3, 4.1.2.25), encoded by FOL1.
- 2-amino-6-(hydroxymethyl)-7,8-dihydropteridin-4-ol + ATP -> (2-amino-4-hydroxy-7,8-dihydropteridin-6-yl)methyl trihydrogen diphosphate + AMP + H+ in the mitochondrion. 2-amino-4-hydroxy-6-hydroxymethyldihydropteridine diphosphokinase (EC 2.5.1.15, 2.7.6.3, 4.1.2.25), encoded by FOL1.
- (2-amino-4-hydroxy-7,8-dihydropteridin-6-yl)methyl trihydrogen diphosphate + 4-aminobenzoate -> 7,8-dihydropteroate + diphosphate in the mitochondrion. dihydropteroate synthase (EC 2.5.1.15, 2.7.6.3, 4.1.2.25), encoded by FOL1. MetaNetX ID curated (PR #220)
- 2-amino-6-(hydroxymethyl)-7,8-dihydropteridin-4-ol + 4-aminobenzoate -> 7,8-dihydropteroate + H2O in the mitochondrion. dihydropteroate synthase (EC 2.5.1.15, 2.7.6.3, 4.1.2.25), encoded by FOL1. MetaNetX ID curated (PR #220)
- GTP + H2O -> 7,8-dihydroneopterin 3'-triphosphate + formate + H+ in the cytoplasm. GTP cyclohydrolase I (EC 3.5.4.16), encoded by FOL2.
- 7,8-dihydroneopterin 3'-triphosphate + H2O -> 7,8-dihydroneopterin 3'-phosphate + diphosphate + H+ in the cytoplasm. dihydroneopterin triphosphate pyrophosphatase, no gene assigned.
- 7,8-dihydroneopterin 3'-phosphate + H2O -> 7,8-dihydroneopterin + phosphate in the cytoplasm. dihydroneopterin monophosphate dephosphorylase (EC 3.6.-.-), encoded by GET3. MetaNetX ID curated (PR #220)